Nostoc-punctiforme (paromita98/RECONSTRUCTION-OF-GENOME-SCALE-METABOLIC-MODEL): partial TCA cycle (obligate autotrophs)
Organism: Nostoc punctiforme
27 reactions and 6 genes.

reaction | equation | compartment | EC | gene rule | PMID
phosphate:oxaloacetate carboxy-lyase (adding phosphate;phosphoenolpyruvate-forming) | H2O + CO2 + Phosphoenolpyruvate -> Phosphate + H+ + Oxaloacetate | cytosol | 4.1.1.31 | NC_010628_1_6741841_6744951 | -
acetyl-CoA:oxaloacetate C-acetyltransferase (thioester-hydrolysing) | H2O + Acetyl-CoA + Oxaloacetate -> H+ + CoA + Citrate | cytosol | 2.3.3.3, 2.3.3.16, 2.3.3.1, 4.1.3.7 | NC_010628_1_6942510_6941401 | -
citrate hydroxymutase | Citrate <-> Isocitrate | cytosol | 4.2.1.3, 4.2.1.4 | NC_010628_1_2352457_2355111 | -
Isocitrate:NADP+ oxidoreductase (decarboxylating) | NADP + Isocitrate -> CO2 + 2-Oxoglutarate + NADPH | cytosol | 1.1.1.42 | NC_010628_1_6765260_6763857 | -
Isocitrate:NADP+ oxidoreductase (decarboxylating) | NADP + Isocitrate <-> H+ + NADPH + Oxalosuccinate | cytosol | 1.1.1.42 | NC_010628_1_6765260_6763857 | -
oxalosuccinate carboxy-lyase (2-oxoglutarate-forming) | H+ + Oxalosuccinate -> CO2 + 2-Oxoglutarate | cytosol | 1.1.1.42 | NC_010628_1_6765260_6763857 | -
Isocitrate:NADP+ oxidoreductase | NADP + D-threo-Isocitric acid <-> H+ + NADPH + Oxalosuccinate | cytosol | 1.1.1.42 | NC_010628_1_6765260_6763857 | -
Isocitrate:NADP+ oxidoreductase | NADP + D-erythro-Isocitric acid <-> H+ + NADPH + Oxalosuccinate | cytosol | 1.1.1.42 | NC_010628_1_6765260_6763857 | -
isocitrate hydro-lyase (cis-aconitate-forming) | Isocitrate <-> H2O + cis-Aconitate | cytosol | 4.2.1.3, 4.2.1.4 | NC_010628_1_2352457_2355111 | -
citrate hydro-lyase (cis-aconitate-forming) | Citrate <-> H2O + cis-Aconitate | cytosol | 4.2.1.3, 4.2.1.4 | NC_010628_1_2352457_2355111 | -
isocitrate hydro-lyase (cis-aconitate-forming) | D-threo-Isocitric acid <-> H2O + cis-Aconitate | cytosol | 4.2.1.3, 4.2.1.4 | NC_010628_1_2352457_2355111 | -
isocitrate hydro-lyase (cis-aconitate-forming) | D-erythro-Isocitric acid <-> H2O + cis-Aconitate | cytosol | 4.2.1.3, 4.2.1.4 | NC_010628_1_2352457_2355111 | -
citrate hydroxymutase | Citrate <-> D-threo-Isocitric acid | cytosol | 4.2.1.3, 4.2.1.4 | NC_010628_1_2352457_2355111 | -
Isocitrate:NADP+ oxidoreductase (decarboxylating) | NADP + D-threo-Isocitric acid -> CO2 + 2-Oxoglutarate + NADPH | cytosol | 1.1.1.42 | NC_010628_1_6765260_6763857 | -
citrate hydroxymutase | Citrate <-> D-erythro-Isocitric acid | cytosol | 4.2.1.3, 4.2.1.4 | NC_010628_1_2352457_2355111 | -
Isocitrate:NADP+ oxidoreductase (decarboxylating) | NADP + D-erythro-Isocitric acid -> CO2 + 2-Oxoglutarate + NADPH | cytosol | 1.1.1.42 | NC_010628_1_6765260_6763857 | -
(S)-Malate:oxygen oxidoreductase | O2 + L-Malate -> H2O2 + Oxaloacetate | cytosol | 1.1.5.4, 1.1.3.3 | - | -
(S)-malate hydro-lyase (fumarate-forming) | L-Malate <-> H2O + Fumarate | cytosol | 4.2.1.2 | NC_010628_1_3176410_3177783 | -
fumarate reductase | Fumarate + Menaquinol 8 -> Succinate + Menaquinone 8 | cytosol | 1.3.5.1 | NC_010628_1_3432224_3430503 | -
fumarate reductase complex (i.e. FRD, involved in anaerobic respiration, repressed in aerobic respiration) | Succinate + Ubiquinone-8 -> Fumarate + Ubiquinol-8 | cytosol | 1.3.5.1 | NC_010628_1_3432224_3430503 | -
fumarate reductase | Fumarate + 2-Demethylmenaquinol 8 -> Succinate + 2-Demethylmenaquinone 8 | cytosol | 1.3.5.1 | NC_010628_1_3432224_3430503 | -
Succinic dehydrogenase | Succinate + Ubiquinone-6 -> Fumarate + Ubiquinol-6 | cytosol | 1.3.5.1 | NC_010628_1_3432224_3430503 | -
succinate dehydrogenase (menaquinol 7:0 proton) | Fumarate [cytosol] + mql7 [extracellular space] <-> Succinate [cytosol] + Menaquinone 7 [extracellular space] | several | 1.3.5.1 | NC_010628_1_3432224_3430503 | -
succinate dehydrogenase (methylmenaquinol 7: 0proton) | Fumarate [cytosol] + methymenaquinol 7 [extracellular space] -> Succinate [cytosol] + methylmenaquinone 7 [extracellular space] | several | 1.3.5.1 | NC_010628_1_3432224_3430503 | -
Malate dehydrogenase (menaquinone 8 as acceptor) | L-Malate + Menaquinone 8 -> Oxaloacetate + Menaquinol 8 | cytosol | 1.1.5.4, 1.1.3.3 | - | -
FAD-dependent malate dehydrogenase | L-Malate + Ubiquinone-8 -> Oxaloacetate + Ubiquinol-8 | cytosol | 1.1.5.4, 1.1.3.3 | - | -
MDH4 | L-Malate + Menaquinone6 -> Oxaloacetate + Menaquinol6 | cytosol | 1.1.5.4, 1.1.3.3 | - | -